Pathway: Fatty acid metabolism - Azospirillum sp. B510
KEGG pathway azl01212
Organism: Azospirillum sp. B510 (Prokaryotes > Bacteria > Alphaproteobacteria > Azospirillum)
Genes are placed on KEGG's reference pathway by orthology. The organism may not use every step.
Only part of this genome's gene assignments is listed here.
Class: Pathway map

## Fatty acid biosynthesis, elongation (module M00083, complete in this genome)
(1) Acetyl-[acyl-carrier protein] + Malonyl-[acyl-carrier protein] => Acetoacetyl-[acp]. Acetyl-[acyl-carrier protein] + Malonyl-[acyl-carrier protein] <=> Acetoacetyl-[acp] + CO2 + Acyl-carrier protein (R04355, EC 2.3.1.179). Catalysed by 3-oxoacyl-[acyl-carrier-protein] synthase II: fabF (AZL_016720).
(2) Acetoacetyl-[acp] => (3R)-3-Hydroxybutanoyl-[acyl-carrier protein]. (3R)-3-Hydroxybutanoyl-[acyl-carrier protein] + NADP+ <=> Acetoacetyl-[acp] + NADPH + H+ (R04533, EC 1.1.1.100). Catalysed by 3-oxoacyl-[acyl-carrier protein] reductase: fabG (AZL_013150), fabG (AZL_016740), fabG (AZL_a06540), fabG (AZL_a08840), fabG (AZL_b02080), fabG (AZL_d02380), AZL_d04540.
(3) (3R)-3-Hydroxybutanoyl-[acyl-carrier protein] => But-2-enoyl-[acyl-carrier protein]. (3R)-3-Hydroxybutanoyl-[acyl-carrier protein] <=> But-2-enoyl-[acyl-carrier protein] + H2O (R04428, EC 4.2.1.59). Catalysed by 3-hydroxyacyl-[acyl-carrier-protein] dehydratase: fabZ (AZL_016160).
(4) But-2-enoyl-[acyl-carrier protein] => Butyryl-[acp]. Butyryl-[acp] + NAD+ <=> But-2-enoyl-[acyl-carrier protein] + NADH + H+ (R04429, EC 1.3.1.9). Catalysed by enoyl-[acyl-carrier protein] reductase I: fabI (AZL_009910), fabI (AZL_021790); enoyl-[acyl-carrier protein] reductase II: fabK (AZL_001150), fabK (AZL_b01600). Alternatively: Butyryl-[acp] + NADP+ <=> But-2-enoyl-[acyl-carrier protein] + NADPH + H+ (R04430, EC 1.3.1.10). Catalysed by enoyl-[acyl-carrier protein] reductase I: fabI.
(5) Butyryl-[acp] + Malonyl-[acyl-carrier protein] => 3-Oxohexanoyl-[acp]. Butyryl-[acp] + Malonyl-[acyl-carrier protein] <=> 3-Oxohexanoyl-[acp] + CO2 + Acyl-carrier protein (R04952, EC 2.3.1.179). Catalysed by 3-oxoacyl-[acyl-carrier-protein] synthase II: fabF.
(6) 3-Oxohexanoyl-[acp] => (3R)-3-Hydroxyhexanoyl-[acyl-carrier protein]. (3R)-3-Hydroxyhexanoyl-[acyl-carrier protein] + NADP+ <=> 3-Oxohexanoyl-[acp] + NADPH + H+ (R04953, EC 1.1.1.100). Catalysed by 3-oxoacyl-[acyl-carrier protein] reductase: fabG, AZL_d04540.
(7) (3R)-3-Hydroxyhexanoyl-[acyl-carrier protein] => trans-Hex-2-enoyl-[acp]. (3R)-3-Hydroxyhexanoyl-[acyl-carrier protein] <=> trans-Hex-2-enoyl-[acp] + H2O (R04954, EC 4.2.1.59). Catalysed by 3-hydroxyacyl-[acyl-carrier-protein] dehydratase: fabZ.
(8) trans-Hex-2-enoyl-[acp] => Hexanoyl-[acp]. Hexanoyl-[acp] + NAD+ <=> trans-Hex-2-enoyl-[acp] + NADH + H+ (R04955, EC 1.3.1.9). Catalysed by enoyl-[acyl-carrier protein] reductase I: fabI; enoyl-[acyl-carrier protein] reductase II: fabK. Alternatively: Hexanoyl-[acp] + NADP+ <=> trans-Hex-2-enoyl-[acp] + NADPH + H+ (R04956, EC 1.3.1.10). Catalysed by enoyl-[acyl-carrier protein] reductase I: fabI.
(9) Hexanoyl-[acp] + Malonyl-[acyl-carrier protein] => 3-Oxooctanoyl-[acp]. Hexanoyl-[acp] + Malonyl-[acyl-carrier protein] <=> 3-Oxooctanoyl-[acp] + CO2 + Acyl-carrier protein (R04957, EC 2.3.1.179). Catalysed by 3-oxoacyl-[acyl-carrier-protein] synthase II: fabF.
(10) 3-Oxooctanoyl-[acp] => (3R)-3-Hydroxyoctanoyl-[acyl-carrier protein]. (3R)-3-Hydroxyoctanoyl-[acyl-carrier protein] + NADP+ <=> 3-Oxooctanoyl-[acp] + NADPH + H+ (R04536, EC 1.1.1.100). Catalysed by 3-oxoacyl-[acyl-carrier protein] reductase: fabG, AZL_d04540.
(11) (3R)-3-Hydroxyoctanoyl-[acyl-carrier protein] => trans-Oct-2-enoyl-[acp]. (3R)-3-Hydroxyoctanoyl-[acyl-carrier protein] <=> trans-Oct-2-enoyl-[acp] + H2O (R04537, EC 4.2.1.59). Catalysed by 3-hydroxyacyl-[acyl-carrier-protein] dehydratase: fabZ.
(12) trans-Oct-2-enoyl-[acp] => Octanoyl-[acp]. Octanoyl-[acp] + NAD+ <=> trans-Oct-2-enoyl-[acp] + NADH + H+ (R04958, EC 1.3.1.9). Catalysed by enoyl-[acyl-carrier protein] reductase I: fabI; enoyl-[acyl-carrier protein] reductase II: fabK. Alternatively: Octanoyl-[acp] + NADP+ <=> trans-Oct-2-enoyl-[acp] + NADPH + H+ (R04959, EC 1.3.1.10). Catalysed by enoyl-[acyl-carrier protein] reductase I: fabI.
(13) Octanoyl-[acp] + Malonyl-[acyl-carrier protein] => 3-Oxodecanoyl-[acp]. Octanoyl-[acp] + Malonyl-[acyl-carrier protein] <=> 3-Oxodecanoyl-[acp] + CO2 + Acyl-carrier protein (R04960, EC 2.3.1.179). Catalysed by 3-oxoacyl-[acyl-carrier-protein] synthase II: fabF.
(14) 3-Oxodecanoyl-[acp] => (3R)-3-Hydroxydecanoyl-[acyl-carrier protein]. (3R)-3-Hydroxydecanoyl-[acyl-carrier protein] + NADP+ <=> 3-Oxodecanoyl-[acp] + NADPH (R04534, EC 1.1.1.100). Catalysed by 3-oxoacyl-[acyl-carrier protein] reductase: fabG, AZL_d04540.
(15) (3R)-3-Hydroxydecanoyl-[acyl-carrier protein] => trans-Dec-2-enoyl-[acp]. (3R)-3-Hydroxydecanoyl-[acyl-carrier protein] <=> trans-Dec-2-enoyl-[acp] + H2O (R04535, EC 4.2.1.59). Catalysed by 3-hydroxyacyl-[acyl-carrier-protein] dehydratase: fabZ.
(16) trans-Dec-2-enoyl-[acp] => Decanoyl-[acp]. Decanoyl-[acp] + NAD+ <=> trans-Dec-2-enoyl-[acp] + NADH + H+ (R04961, EC 1.3.1.9). Catalysed by enoyl-[acyl-carrier protein] reductase I: fabI; enoyl-[acyl-carrier protein] reductase II: fabK. Alternatively: Decanoyl-[acp] + NADP+ <=> trans-Dec-2-enoyl-[acp] + NADPH + H+ (R04962, EC 1.3.1.10). Catalysed by enoyl-[acyl-carrier protein] reductase I: fabI.
(17) Decanoyl-[acp] + Malonyl-[acyl-carrier protein] => 3-Oxododecanoyl-[acp]. Decanoyl-[acp] + Malonyl-[acyl-carrier protein] <=> 3-Oxododecanoyl-[acp] + CO2 + Acyl-carrier protein (R04963, EC 2.3.1.179). Catalysed by 3-oxoacyl-[acyl-carrier-protein] synthase II: fabF.
(18) 3-Oxododecanoyl-[acp] => (3R)-3-Hydroxydodecanoyl-[acyl-carrier protein]. (3R)-3-Hydroxydodecanoyl-[acyl-carrier protein] + NADP+ <=> 3-Oxododecanoyl-[acp] + NADPH + H+ (R04964, EC 1.1.1.100). Catalysed by 3-oxoacyl-[acyl-carrier protein] reductase: fabG, AZL_d04540.
(19) (3R)-3-Hydroxydodecanoyl-[acyl-carrier protein] => trans-Dodec-2-enoyl-[acp]. (3R)-3-Hydroxydodecanoyl-[acyl-carrier protein] <=> trans-Dodec-2-enoyl-[acp] + H2O (R04965, EC 4.2.1.59). Catalysed by 3-hydroxyacyl-[acyl-carrier-protein] dehydratase: fabZ.
(20) trans-Dodec-2-enoyl-[acp] => Dodecanoyl-[acyl-carrier protein]. Dodecanoyl-[acyl-carrier protein] + NAD+ <=> trans-Dodec-2-enoyl-[acp] + NADH + H+ (R04724, EC 1.3.1.9). Catalysed by enoyl-[acyl-carrier protein] reductase I: fabI; enoyl-[acyl-carrier protein] reductase II: fabK. Alternatively: Dodecanoyl-[acyl-carrier protein] + NADP+ <=> trans-Dodec-2-enoyl-[acp] + NADPH + H+ (R04725, EC 1.3.1.10). Catalysed by enoyl-[acyl-carrier protein] reductase I: fabI.
(21) Dodecanoyl-[acyl-carrier protein] + Malonyl-[acyl-carrier protein] => 3-Oxotetradecanoyl-[acp]. Dodecanoyl-[acyl-carrier protein] + Malonyl-[acyl-carrier protein] <=> 3-Oxotetradecanoyl-[acp] + CO2 + Acyl-carrier protein (R04726, EC 2.3.1.179). Catalysed by 3-oxoacyl-[acyl-carrier-protein] synthase II: fabF.
(22) 3-Oxotetradecanoyl-[acp] => (3R)-3-Hydroxytetradecanoyl-[acyl-carrier protein]. (3R)-3-Hydroxytetradecanoyl-[acyl-carrier protein] + NADP+ <=> 3-Oxotetradecanoyl-[acp] + NADPH + H+ (R04566, EC 1.1.1.100). Catalysed by 3-oxoacyl-[acyl-carrier protein] reductase: fabG, AZL_d04540.
(23) (3R)-3-Hydroxytetradecanoyl-[acyl-carrier protein] => trans-Tetradec-2-enoyl-[acp]. (3R)-3-Hydroxytetradecanoyl-[acyl-carrier protein] <=> trans-Tetradec-2-enoyl-[acp] + H2O (R04568, EC 4.2.1.59). Catalysed by 3-hydroxyacyl-[acyl-carrier-protein] dehydratase: fabZ.
(24) trans-Tetradec-2-enoyl-[acp] => Tetradecanoyl-[acp]. Tetradecanoyl-[acp] + NAD+ <=> trans-Tetradec-2-enoyl-[acp] + NADH + H+ (R04966, EC 1.3.1.9). Catalysed by enoyl-[acyl-carrier protein] reductase I: fabI; enoyl-[acyl-carrier protein] reductase II: fabK. Alternatively: Tetradecanoyl-[acp] + NADP+ <=> trans-Tetradec-2-enoyl-[acp] + NADPH + H+ (R04967, EC 1.3.1.10). Catalysed by enoyl-[acyl-carrier protein] reductase I: fabI.
(25) Tetradecanoyl-[acp] + Malonyl-[acyl-carrier protein] => 3-Oxohexadecanoyl-[acp]. Tetradecanoyl-[acp] + Malonyl-[acyl-carrier protein] <=> 3-Oxohexadecanoyl-[acp] + CO2 + Acyl-carrier protein (R04968, EC 2.3.1.179). Catalysed by 3-oxoacyl-[acyl-carrier-protein] synthase II: fabF.
(26) 3-Oxohexadecanoyl-[acp] => (3R)-3-Hydroxypalmitoyl-[acyl-carrier protein]. (3R)-3-Hydroxypalmitoyl-[acyl-carrier protein] + NADP+ <=> 3-Oxohexadecanoyl-[acp] + NADPH + H+ (R04543, EC 1.1.1.100). Catalysed by 3-oxoacyl-[acyl-carrier protein] reductase: fabG, AZL_d04540.
(27) (3R)-3-Hydroxypalmitoyl-[acyl-carrier protein] => trans-Hexadec-2-enoyl-[acp]. (3R)-3-Hydroxypalmitoyl-[acyl-carrier protein] <=> trans-Hexadec-2-enoyl-[acp] + H2O (R04544, EC 4.2.1.59). Catalysed by 3-hydroxyacyl-[acyl-carrier-protein] dehydratase: fabZ.
(28) trans-Hexadec-2-enoyl-[acp] => Hexadecanoyl-[acp]. Hexadecanoyl-[acp] + NAD+ <=> trans-Hexadec-2-enoyl-[acp] + NADH + H+ (R04969, EC 1.3.1.9). Catalysed by enoyl-[acyl-carrier protein] reductase I: fabI; enoyl-[acyl-carrier protein] reductase II: fabK. Alternatively: Hexadecanoyl-[acp] + NADP+ <=> trans-Hexadec-2-enoyl-[acp] + NADPH + H+ (R04970, EC 1.3.1.10). Catalysed by enoyl-[acyl-carrier protein] reductase I: fabI.

## beta-Oxidation (module M00087, complete in this genome)
(1) Palmitoyl-CoA => trans-Hexadec-2-enoyl-CoA. Palmitoyl-CoA + FAD <=> trans-Hexadec-2-enoyl-CoA + FADH2 (R01279, EC 1.3.8.7, 1.3.8.8). Catalysed by acyl-CoA dehydrogenase: AZL_b01960, acd (AZL_b02310), AZL_e01460; long-chain-acyl-CoA dehydrogenase: acd (AZL_a11210).
(2) trans-Hexadec-2-enoyl-CoA <=> (S)-3-Hydroxyhexadecanoyl-CoA. (S)-3-Hydroxyhexadecanoyl-CoA <=> trans-Hexadec-2-enoyl-CoA + H2O (R04738, EC 4.2.1.17). Catalysed by enoyl-CoA hydratase: paaG (AZL_026710); 3-hydroxyacyl-CoA dehydrogenase / enoyl-CoA hydratase / 3-hydroxybutyryl-CoA epimerase / enoyl-CoA isomerase: fadB (AZL_a11100).
(3) (S)-3-Hydroxyhexadecanoyl-CoA <=> 3-Oxopalmitoyl-CoA. (S)-3-Hydroxyhexadecanoyl-CoA + NAD+ <=> 3-Oxopalmitoyl-CoA + NADH + H+ (R04737, EC 1.1.1.35). Catalysed by 3-hydroxyacyl-CoA dehydrogenase / enoyl-CoA hydratase / 3-hydroxybutyryl-CoA epimerase / enoyl-CoA isomerase: fadB; 3-hydroxyacyl-CoA dehydrogenase: fadB (AZL_a10860), fadB (AZL_b02170), fadB (AZL_c00480).
(4) 3-Oxopalmitoyl-CoA <=> Tetradecanoyl-CoA + Acetyl-CoA. Tetradecanoyl-CoA + Acetyl-CoA <=> CoA + 3-Oxopalmitoyl-CoA (R03991, EC 2.3.1.16). Catalysed by acetyl-CoA acyltransferase: atoB (AZL_a10870), atoB (AZL_b02030), fadA (AZL_b02160), fadA (AZL_c00470).
(5) Tetradecanoyl-CoA => trans-Tetradec-2-enoyl-CoA. Tetradecanoyl-CoA + FAD <=> trans-Tetradec-2-enoyl-CoA + FADH2 (R03990, EC 1.3.8.7, 1.3.8.8). Catalysed by acyl-CoA dehydrogenase: AZL_b01960, acd, AZL_e01460; long-chain-acyl-CoA dehydrogenase: acd.
(6) trans-Tetradec-2-enoyl-CoA <=> (S)-3-Hydroxytetradecanoyl-CoA. (S)-3-Hydroxytetradecanoyl-CoA <=> trans-Tetradec-2-enoyl-CoA + H2O (R04740, EC 4.2.1.17). Catalysed by enoyl-CoA hydratase: paaG; 3-hydroxyacyl-CoA dehydrogenase / enoyl-CoA hydratase / 3-hydroxybutyryl-CoA epimerase / enoyl-CoA isomerase: fadB.
(7) (S)-3-Hydroxytetradecanoyl-CoA <=> 3-Oxotetradecanoyl-CoA. (S)-3-Hydroxytetradecanoyl-CoA + NAD+ <=> 3-Oxotetradecanoyl-CoA + NADH (R04739, EC 1.1.1.35). Catalysed by 3-hydroxyacyl-CoA dehydrogenase / enoyl-CoA hydratase / 3-hydroxybutyryl-CoA epimerase / enoyl-CoA isomerase: fadB; 3-hydroxyacyl-CoA dehydrogenase: fadB.
(8) 3-Oxotetradecanoyl-CoA <=> Lauroyl-CoA + Acetyl-CoA. Lauroyl-CoA + Acetyl-CoA <=> CoA + 3-Oxotetradecanoyl-CoA (R03858, EC 2.3.1.16). Catalysed by acetyl-CoA acyltransferase: atoB, fadA.
(9) Lauroyl-CoA => 2-trans-Dodecenoyl-CoA. Lauroyl-CoA + FAD <=> 2-trans-Dodecenoyl-CoA + FADH2 (R03857, EC 1.3.8.7, 1.3.8.8). Catalysed by acyl-CoA dehydrogenase: AZL_b01960, acd, AZL_e01460; long-chain-acyl-CoA dehydrogenase: acd.
(10) 2-trans-Dodecenoyl-CoA <=> (S)-3-Hydroxydodecanoyl-CoA. (S)-3-Hydroxydodecanoyl-CoA <=> 2-trans-Dodecenoyl-CoA + H2O (R04170, EC 4.2.1.17). Catalysed by enoyl-CoA hydratase: paaG; 3-hydroxyacyl-CoA dehydrogenase / enoyl-CoA hydratase / 3-hydroxybutyryl-CoA epimerase / enoyl-CoA isomerase: fadB.
(11) (S)-3-Hydroxydodecanoyl-CoA <=> 3-Oxododecanoyl-CoA. (S)-3-Hydroxydodecanoyl-CoA + NAD+ <=> 3-Oxododecanoyl-CoA + NADH + H+ (R04741, EC 1.1.1.35). Catalysed by 3-hydroxyacyl-CoA dehydrogenase / enoyl-CoA hydratase / 3-hydroxybutyryl-CoA epimerase / enoyl-CoA isomerase: fadB; 3-hydroxyacyl-CoA dehydrogenase: fadB.
(12) 3-Oxododecanoyl-CoA <=> Decanoyl-CoA + Acetyl-CoA. Decanoyl-CoA + Acetyl-CoA <=> CoA + 3-Oxododecanoyl-CoA (R04742, EC 2.3.1.16). Catalysed by acetyl-CoA acyltransferase: atoB, fadA.
(13) Decanoyl-CoA => trans-Dec-2-enoyl-CoA. Decanoyl-CoA + FAD <=> trans-Dec-2-enoyl-CoA + FADH2 (R04754, EC 1.3.8.7, 1.3.8.8). Catalysed by acyl-CoA dehydrogenase: AZL_b01960, acd, AZL_e01460; long-chain-acyl-CoA dehydrogenase: acd.
(14) trans-Dec-2-enoyl-CoA <=> (S)-Hydroxydecanoyl-CoA. (S)-Hydroxydecanoyl-CoA <=> trans-Dec-2-enoyl-CoA + H2O (R04744, EC 4.2.1.17). Catalysed by enoyl-CoA hydratase: paaG; 3-hydroxyacyl-CoA dehydrogenase / enoyl-CoA hydratase / 3-hydroxybutyryl-CoA epimerase / enoyl-CoA isomerase: fadB.
(15) (S)-Hydroxydecanoyl-CoA <=> 3-Oxodecanoyl-CoA. (S)-Hydroxydecanoyl-CoA + NAD+ <=> 3-Oxodecanoyl-CoA + NADH + H+ (R04743, EC 1.1.1.35). Catalysed by 3-hydroxyacyl-CoA dehydrogenase: fadB.
(16) 3-Oxodecanoyl-CoA <=> Octanoyl-CoA + Acetyl-CoA. Octanoyl-CoA + Acetyl-CoA <=> CoA + 3-Oxodecanoyl-CoA (R03778, EC 2.3.1.16). Catalysed by acetyl-CoA acyltransferase: atoB, fadA.
(17) Octanoyl-CoA => trans-Oct-2-enoyl-CoA. Octanoyl-CoA + FAD <=> trans-Oct-2-enoyl-CoA + FADH2 (R03777, EC 1.3.8.7, 1.3.8.8). Catalysed by acyl-CoA dehydrogenase: AZL_b01960, acd, AZL_e01460; long-chain-acyl-CoA dehydrogenase: acd.
(18) trans-Oct-2-enoyl-CoA <=> (S)-3-Hydroxyoctanoyl-CoA. (S)-3-Hydroxyoctanoyl-CoA <=> trans-Oct-2-enoyl-CoA + H2O (R04746, EC 4.2.1.17). Catalysed by enoyl-CoA hydratase: paaG; 3-hydroxyacyl-CoA dehydrogenase / enoyl-CoA hydratase / 3-hydroxybutyryl-CoA epimerase / enoyl-CoA isomerase: fadB.
(19) (S)-3-Hydroxyoctanoyl-CoA <=> 3-Oxooctanoyl-CoA. (S)-3-Hydroxyoctanoyl-CoA + NAD+ <=> 3-Oxooctanoyl-CoA + NADH + H+ (R04745, EC 1.1.1.35). Catalysed by 3-hydroxyacyl-CoA dehydrogenase / enoyl-CoA hydratase / 3-hydroxybutyryl-CoA epimerase / enoyl-CoA isomerase: fadB; 3-hydroxyacyl-CoA dehydrogenase: fadB.
(20) 3-Oxooctanoyl-CoA <=> Hexanoyl-CoA + Acetyl-CoA. Hexanoyl-CoA + Acetyl-CoA <=> CoA + 3-Oxooctanoyl-CoA (R04747, EC 2.3.1.16). Catalysed by acetyl-CoA acyltransferase: atoB, fadA.
(21) Hexanoyl-CoA => trans-Hex-2-enoyl-CoA. Hexanoyl-CoA + FAD <=> trans-Hex-2-enoyl-CoA + FADH2 (R04751, EC 1.3.8.1, 1.3.8.7, 1.3.8.8). Catalysed by butyryl-CoA dehydrogenase: AZL_a02250; acyl-CoA dehydrogenase: AZL_b01960, acd, AZL_e01460; long-chain-acyl-CoA dehydrogenase: acd.
(22) trans-Hex-2-enoyl-CoA <=> (S)-Hydroxyhexanoyl-CoA. (S)-Hydroxyhexanoyl-CoA <=> trans-Hex-2-enoyl-CoA + H2O (R04749, EC 4.2.1.17). Catalysed by enoyl-CoA hydratase: paaG; 3-hydroxyacyl-CoA dehydrogenase / enoyl-CoA hydratase / 3-hydroxybutyryl-CoA epimerase / enoyl-CoA isomerase: fadB.
(23) (S)-Hydroxyhexanoyl-CoA <=> 3-Oxohexanoyl-CoA. (S)-Hydroxyhexanoyl-CoA + NAD+ <=> 3-Oxohexanoyl-CoA + NADH + H+ (R04748, EC 1.1.1.35). Catalysed by 3-hydroxyacyl-CoA dehydrogenase / enoyl-CoA hydratase / 3-hydroxybutyryl-CoA epimerase / enoyl-CoA isomerase: fadB; 3-hydroxyacyl-CoA dehydrogenase: fadB.
(24) 3-Oxohexanoyl-CoA <=> Butanoyl-CoA + Acetyl-CoA. Acetyl-CoA + Butanoyl-CoA <=> CoA + 3-Oxohexanoyl-CoA (R01177, EC 2.3.1.16, 2.3.1.9). Catalysed by acetyl-CoA C-acetyltransferase: atoB (AZL_023130), atoB (AZL_a02240), atoB, atoB (AZL_c03390); acetyl-CoA acyltransferase: atoB, fadA.
(25) Butanoyl-CoA <=> Crotonoyl-CoA. Butanoyl-CoA + FAD <=> FADH2 + Crotonoyl-CoA (R01175, EC 1.3.8.1, 1.3.8.7). Catalysed by butyryl-CoA dehydrogenase: AZL_a02250; acyl-CoA dehydrogenase: AZL_b01960, acd, AZL_e01460.
(26) Crotonoyl-CoA <=> (S)-3-Hydroxybutanoyl-CoA. (S)-3-Hydroxybutanoyl-CoA <=> Crotonoyl-CoA + H2O (R03026, EC 4.2.1.17). Catalysed by enoyl-CoA hydratase: paaG; 3-hydroxyacyl-CoA dehydrogenase / enoyl-CoA hydratase / 3-hydroxybutyryl-CoA epimerase / enoyl-CoA isomerase: fadB.
(27) (S)-3-Hydroxybutanoyl-CoA <=> Acetoacetyl-CoA. (S)-3-Hydroxybutanoyl-CoA + NAD+ <=> Acetoacetyl-CoA + NADH + H+ (R01975, EC 1.1.1.35). Catalysed by 3-hydroxyacyl-CoA dehydrogenase / enoyl-CoA hydratase / 3-hydroxybutyryl-CoA epimerase / enoyl-CoA isomerase: fadB; 3-hydroxyacyl-CoA dehydrogenase: fadB.
(28) Acetoacetyl-CoA <=> Acetyl-CoA. 2 Acetyl-CoA <=> CoA + Acetoacetyl-CoA (R00238, EC 2.3.1.16, 2.3.1.9). Catalysed by acetyl-CoA C-acetyltransferase: atoB; acetyl-CoA acyltransferase: atoB, fadA.

## Fatty acid biosynthesis, initiation (module M00082, complete in this genome)
(1) Acetyl-CoA => Malonyl-CoA. ATP + Acetyl-CoA + HCO3- <=> ADP + Orthophosphate + Malonyl-CoA (R00742, EC 6.4.1.2). Catalysed by acetyl-CoA carboxylase, biotin carboxylase subunit: accC (AZL_010750), accC (AZL_a02440); acetyl-CoA carboxylase carboxyl transferase subunit alpha: accA (AZL_003890); acetyl-CoA carboxylase carboxyl transferase subunit beta: accD (AZL_027060); acetyl-CoA carboxylase biotin carboxyl carrier protein: accB (AZL_010740), accB (AZL_a02450).
(2) Malonyl-CoA => Malonyl-[acyl-carrier protein]. Malonyl-CoA + Acyl-carrier protein <=> CoA + Malonyl-[acyl-carrier protein] (R01626, EC 2.3.1.39). Catalysed by [acyl-carrier-protein] S-malonyltransferase: fabD (AZL_016750), fabD (AZL_b03200).
(3) From the substrate of step 1: Acetyl-CoA => Acetyl-[acyl-carrier protein]. Reaction R01624.
(4) Acetyl-[acyl-carrier protein] + Malonyl-[acyl-carrier protein] => Acetoacetyl-[acp]. Reaction R04355 (fabF), as in step 1 of module M00083.
- Alternative to steps 3-4: Acetyl-CoA + Malonyl-[acyl-carrier protein] => Acetoacetyl-[acp]. Acetyl-CoA + Malonyl-[acyl-carrier protein] <=> Acetoacetyl-[acp] + CoA + CO2 (R10707, EC 2.3.1.180). Catalysed by 3-oxoacyl-[acyl-carrier-protein] synthase III: fabH (AZL_010240), fabH (AZL_a01940), fabH (AZL_a06530), fabH (AZL_f00340).

## Further reactions
- Hexadecanoic acid => Palmitoyl-CoA. ATP + Hexadecanoic acid + CoA <=> AMP + Palmitoyl-CoA + Diphosphate (R01280, EC 6.2.1.3). Catalysed by long-chain-fatty-acid---CoA ligase: AZL_004440, AZL_012740, fadD (AZL_a02510), AZL_a06990.
- Hexadecanoyl-[acp] => 3-Oxostearoyl-[acp]. Hexadecanoyl-[acp] + Malonyl-[acyl-carrier protein] <=> 3-Oxostearoyl-[acp] + Acyl-carrier protein + CO2 (R07762, EC 2.3.1.179). Catalysed by 3-oxoacyl-[acyl-carrier-protein] synthase II: fabF.
- 3-Oxostearoyl-[acp] => (3R)-3-Hydroxyoctadecanoyl-[acyl-carrier protein]. 3-Oxostearoyl-[acp] + NADPH + H+ <=> (3R)-3-Hydroxyoctadecanoyl-[acyl-carrier protein] + NADP+ (R07763, EC 1.1.1.100). Catalysed by 3-oxoacyl-[acyl-carrier protein] reductase: fabG, AZL_d04540.
- (3R)-3-Hydroxyoctadecanoyl-[acyl-carrier protein] => (2E)-Octadecenoyl-[acp]. (3R)-3-Hydroxyoctadecanoyl-[acyl-carrier protein] <=> (2E)-Octadecenoyl-[acp] + H2O (R07764, EC 2.3.1.-, 4.2.1.-). Catalysed by 3-hydroxyacyl-[acyl-carrier-protein] dehydratase: fabZ.
- (2E)-Octadecenoyl-[acp] => Octadecanoyl-[acyl-carrier protein]. (2E)-Octadecenoyl-[acp] + NADH + H+ <=> Octadecanoyl-[acyl-carrier protein] + NAD+ (R07765, EC 1.3.1.9). Catalysed by enoyl-[acyl-carrier protein] reductase I: fabI; enoyl-[acyl-carrier protein] reductase II: fabK.

## Modules complete in this genome
- beta-Oxidation, acyl-CoA synthesis (M00086)
- Fatty acid biosynthesis, initiation (M00082)
- Fatty acid biosynthesis, elongation (M00083)
- beta-Oxidation (M00087)
